SRR9220742.asm1 (Gibbons-Lab/2021_microbiome_course_data): Xylan Metabolism
Organism: an organism or community that the file does not name
4 reactions and 2 genes.
The model file names no subsystems; reactions are grouped by the subsystem or pathway that their identifiers have in BiGG, VMH, KEGG or MetaCyc, so a group may be only a fragment of its pathway.

1. Alpha-glucuronidase, de-branching xylan (GLCURS1)
   H2O + Xylan (4 backbone units, 1 glcur side chain) ⇌ D-Glucuronate + Xylotetraose  (cytosol)
   MetaNetX MNXR100232

2. Exo-xylosidase (XYLOS1)
   3 H2O + Xylotetraose ⇌ 4 D-Xylose  (cytosol)
   Genes: k141_21_28 or k141_21_37
   MetaNetX MNXR105258

3. Exo-xylosidase (XYLOS2)
   2 H2O + Xylotriose ⇌ 3 D-Xylose  (cytosol)
   Genes: k141_21_28 or k141_21_37
   MetaNetX MNXR105259

4. Exo-xylosidase (XYLOS3)
   H2O + Xylobiose ⇌ 2 D-Xylose  (cytosol)
   Genes: k141_21_28 or k141_21_37
   MetaNetX MNXR105260